A KEGG organism pathway
Organism: Mycobacterium tuberculosis RGTB327 (Prokaryotes > Bacteria > Actinomycetota > Mycobacterium)
Derived from the reference map by orthology, which does not show that the pathway is active here.

## Genes
- MRGA327_09990: anthranilate synthase component I [K01657; EC 4.1.3.27]
- MRGA327_13445: phospho-2-dehydro-3-deoxyheptonate aldolase [K01626; EC 2.5.1.54]
- MRGA327_06435: putative transcriptional regulatory protein KDPE [K07667]
- MRGA327_22640: Crp/Fnr family transcriptional regulator [K10914]
- MRGA327_08825: riboflavin biosynthesis protein ribG [K11752; EC 3.5.4.26, 1.1.1.193]
- MRGA327_22560: dipeptide-transport integral membrane protein ABC transporter DPPB [K15581]
- MRGA327_22555: putative dipeptide-transport integral membrane protein ABC transporter DPPC [K15582]
- MRGA327_24160: putative inner membrane protein translocase component YidC [K03217]
- secE (MRGA327_04005): preprotein translocase subunit SecE [K03073]
- MRGA327_09005: hypothetical protein [K03075]
- yajC (MRGA327_15940): preprotein translocase subunit YajC [K03210]
- MRGA327_11280: preprotein translocase subunit SecA [K03070; EC 7.4.2.8]
- MRGA327_14455: phospholipase C 3 plcC [K01114; EC 3.1.4.3]
- MRGA327_14460: membrane-associated phospholipase C 2 plcB [K01114; EC 3.1.4.3]
- MRGA327_14465: membrane-associated phospholipase C 1 plcA [K01114; EC 3.1.4.3]

## Compounds on the reference map, across all species
Oxygen; Orthophosphate; Sulfate; Succinate semialdehyde; 4-Aminobutanoate; L-Noradrenaline; L-Adrenaline; L-Fucose; N-Butyryl-L-homoserine lactone; N-(3-Oxooctanoyl)homoserine lactone; N-Heptanoylhomoserine lactone; N-(3-Hydroxy-7-cis-tetradecenoyl)homoserine lactone; 2-Heptyl-3-hydroxy-quinolone; AI-2; 3',5'-Cyclic diGMP; CAI-1; N-Acyl-L-homoserine lactone; cis-11-Methyl-2-dodecenoic acid; 2-Heptyl-4(1H)-quinolone; N-(4-Coumaroyl)-L-homoserine lactone; (4S)-4-Hydroxy-5-phosphooxypentane-2,3-dione; N-(3-Hydroxybutanoyl)-L-homoserine lactone; N-Hexanoyl-L-homoserine lactone; N-(3-Oxohexanoyl)-L-homoserine lactone; N-Octanoyl-L-homoserine lactone; N-3-Hydroxyoctanoyl-L-homoserine lactone; N-3-Oxo-dodecanoyl-L-homoserine lactone; cis-2-Dodecenoic acid; AIP-1; CSP; CSP; Blp; SHP2; SHP3; cCF10; iCF10; cAD1; iAD1; ComX pheromone; PhrA pentapeptide; PhrC pentapeptide; PhrE pentapeptide; PhrF pentapeptide; PhrG pentapeptide; PhrH pentapeptide; PhrK pentapeptide; NprX peptide; PapR peptide; AIP-2; AIP-3; AIP-4; AgrD peptide; AgrD1 peptide; GBAP; R-THMF

This pathway is Quorum sensing - Mycobacterium tuberculosis RGTB327.
KEGG pathway mtg02024
Class: Cellular Processes > Cellular community - prokaryotes

Quorum sensing (QS) is a regulatory system that allows bacteria to share information about cell density and adjust gene expression accordingly. All QS bacteria produce and release chemical signal molecules called autoinducers (AIs) that increase in concentration as a function of cell density. The most commonly studied AIs belong to one of the following three categories: acylated homoserine lactones, also referred to as AI-1, used by Gram-negative bacteria; peptide signals, used by Gram-positive bacteria; and AI-2, used by both Gram-negative and Gram-positive bacteria. QS can be divided into at least 4 steps: production of AIs by the bacterial cell; release of AIs, either actively or passively, into the surrounding environment; recognition of AIs by specific receptors; and leading to changes in gene regulation once they exceed a threshold concentration. The processes controlled by QS include virulence, competence, conjugation, antibiotic production, motility, sporulation, and biofilm formation.
